Cardiolipin Biosynthesis CL(22:5(4Z,7Z,10Z,13Z,16Z)/18:0/22:5(7Z,10Z,13Z,16Z,19Z)/20:4(5Z,8Z,11Z,14Z)) (SMP0072302, PW073318)

Organism: Mus musculus
Category: Metabolic

Summary:
Cardiolipin (CL) is an important component of the inner mitochondrial membrane where it constitutes about 20% of the total lipid composition. It is essential for the optimal function of numerous enzymes that are involved in mitochondrial energy metabolism (Wikipedia). Cardiolipin biosynthesis occurs mainly in the mitochondria, but there also exists an alternative synthesis route for CDP-diacylglycerol that takes place in the endoplasmic reticulum. This second route may supplement this pathway. All membrane-localized enzymes are coloured dark green in the image. First, dihydroxyacetone phosphate (or glycerone phosphate) from glycolysis is used by the cytosolic enzyme glycerol-3-phosphate dehydrogenase [NAD(+)] to synthesize sn-glycerol 3-phosphate. Second, the mitochondrial outer membrane enzyme glycerol-3-phosphate acyltransferase esterifies an acyl-group to the sn-1 position of sn-glycerol 3-phosphate to form 1-acyl-sn-glycerol 3-phosphate (lysophosphatidic acid or LPA). Third, the enzyme 1-acyl-sn-glycerol-3-phosphate acyltransferase converts LPA into phosphatidic acid (PA or 1,2-diacyl-sn-glycerol 3-phosphate) by esterifying an acyl-group to the sn-2 position of the glycerol backbone. PA is then transferred to the inner mitochondrial membrane to continue cardiolipin synthesis. Fourth, magnesium-dependent phosphatidate cytidylyltransferase catalyzes the conversion of PA into CDP-diacylglycerol. Fifth, CDP-diacylglycerol--glycerol-3-phosphate 3-phosphatidyltransferase synthesizes phosphatidylglycerophosphate (PGP). Sixth, phosphatidylglycerophosphatase and protein-tyrosine phosphatase dephosphorylates PGP to form phosphatidylglycerol (PG). Last, cardiolipin synthase catalyzes the synthesis of cardiolipin by transferring a phosphatidyl group from a second CDP-diacylglycerol to PG. It requires a divalent metal cation cofactor.

Steps:
1. NADH + Dihydroxyacetone phosphate + Hydrogen Ion => NAD + Glycerol 3-phosphate; catalysed by Glycerol-3-phosphate dehydrogenase [NAD(+)], cytoplasmic (Gpd1)
2. Osbondoyl-CoA + Glycerol 3-phosphate => Coenzyme A + LPA(22:5(4Z,7Z,10Z,13Z,16Z)/0:0); catalysed by Glycerol-3-phosphate acyltransferase 1, mitochondrial (Gpam)
3. Stearoyl-CoA + LPA(22:5(4Z,7Z,10Z,13Z,16Z)/0:0) => Coenzyme A + PA(22:5(4Z,7Z,10Z,13Z,16Z)/18:0); catalysed by 1-acyl-sn-glycerol-3-phosphate acyltransferase epsilon (Agpat5)
4. Transport: PA(22:5(4Z,7Z,10Z,13Z,16Z)/18:0) [Mitochondrial Outer Membrane] => PA(22:5(4Z,7Z,10Z,13Z,16Z)/18:0) [Mitochondrial Inner Membrane]
5. Cytidine triphosphate + PA(22:5(4Z,7Z,10Z,13Z,16Z)/18:0) => CDP-DG(22:5(4Z,7Z,10Z,13Z,16Z)/18:0) + Pyrophosphate; catalysed by Phosphatidate cytidylyltransferase 2 (Cds2); EC 2.7.7.41
6. CDP-DG(22:5(4Z,7Z,10Z,13Z,16Z)/18:0) + Glycerol 3-phosphate => Cytidine monophosphate + PGP(22:5(4Z,7Z,10Z,13Z,16Z)/18:0); catalysed by CDP-diacylglycerol--glycerol-3-phosphate 3-phosphatidyltransferase, mitochondrial (Pgs1); EC 2.7.8.5
7. PGP(22:5(4Z,7Z,10Z,13Z,16Z)/18:0) + Water => PG(22:5(4Z,7Z,10Z,13Z,16Z)/18:0) + Phosphate; catalysed by Phosphatidylglycerophosphatase and protein-tyrosine phosphatase 1 (Ptpmt1)
8. CDP-DG(22:5(7Z,10Z,13Z,16Z,19Z)/20:4(5Z,8Z,11Z,14Z)) + PG(22:5(4Z,7Z,10Z,13Z,16Z)/18:0) => Cytidine monophosphate + CL(22:5(4Z,7Z,10Z,13Z,16Z)/18:0/22:5(7Z,10Z,13Z,16Z,19Z)/20:4(5Z,8Z,11Z,14Z)); catalysed by Cardiolipin synthase (CMP-forming) (Crls1)

Linked pathways:
Glycolysis via Dihydroxyacetone phosphate

Proteins:
Glycerol-3-phosphate acyltransferase 1, mitochondrial (Gpam, Q61586); Phosphatidylglycerophosphatase and protein-tyrosine phosphatase 1 (Ptpmt1, Q66GT5); CDP-diacylglycerol--glycerol-3-phosphate 3-phosphatidyltransferase, mitochondrial (Pgs1, Q8BHF7); Phosphatidate cytidylyltransferase 2 (Cds2, Q99L43); 1-acyl-sn-glycerol-3-phosphate acyltransferase epsilon (Agpat5, Q9D1E8); Cardiolipin synthase (CMP-forming) (Crls1, Q80ZM8); Glycerol-3-phosphate dehydrogenase [NAD(+)], cytoplasmic (Gpd1, P13707)

Metabolites:
CDP-DG(22:5(4Z,7Z,10Z,13Z,16Z)/18:0); CDP-DG(22:5(7Z,10Z,13Z,16Z,19Z)/20:4(5Z,8Z,11Z,14Z)); CL(22:5(4Z,7Z,10Z,13Z,16Z)/18:0/22:5(7Z,10Z,13Z,16Z,19Z)/20:4(5Z,8Z,11Z,14Z)); Coenzyme A; Cytidine monophosphate; Cytidine triphosphate; Dihydroxyacetone phosphate; Glycerol 3-phosphate; Hydrogen Ion; LPA(22:5(4Z,7Z,10Z,13Z,16Z)/0:0); NAD; NADH; Osbondoyl-CoA; PA(22:5(4Z,7Z,10Z,13Z,16Z)/18:0); PG(22:5(4Z,7Z,10Z,13Z,16Z)/18:0); PGP(22:5(4Z,7Z,10Z,13Z,16Z)/18:0); Phosphate; Pyrophosphate; Stearoyl-CoA; Water